AGORA2 Staphylococcus aureus subsp aureus IS 105: Alanine and aspartate metabolism
Organism: Staphylococcus aureus subsp aureus IS 105
8 reactions and 8 genes.

1. L-alanine dehydrogenase (ALAD_L), EC 1.4.1.1
   L-alanine + H2O + NAD+ => H+ + NADH + Ammonium + Pyruvate  (cytosol)
   Genes: 904781.3.471.peg or 904781.3.510.peg

2. Alanine Racemase (ALAR), EC 5.1.1.1
   L-alanine <=> D-alanine  (cytosol)
   Genes: 904781.3.858.peg
   Rhea 20252; KEGG R00401; MetaNetX MNXR95693

3. D-alanine--D-alanine ligase (EC 6.3.2.4) (ALAALA)
   2 D-alanine + ATP => ADP + D-Alanyl-D-alanine + H+ + phosphate  (cytosol)
   MetaNetX MNXR614

4. Argininosuccinate Lyase (ARGSL), EC 4.3.2.1
   N(omega)-(L-Arginino)succinate <=> L-arginine + Fumarate  (cytosol)
   Genes: 904781.3.1759_25.peg or 904781.3.2583_26.peg
   Rhea 24023; KEGG R01086; MetaNetX MNXR95948

5. Argininosuccinate Synthase (ARGSS), EC 6.3.4.5
   L-aspartate + ATP + L-citrulline => AMP + N(omega)-(L-Arginino)succinate + H+ + Diphosphate  (cytosol)
   Genes: 904781.3.2582_23.peg
   Rhea 10935; KEGG R01954; MetaNetX MNXR95949

6. Asparagine Synthase (Glutamine-Hydrolysing) (ASNS1), EC 6.3.5.4
   L-aspartate + ATP + L-glutamine + H2O => AMP + L-asparagine + L-glutamate + H+ + Diphosphate  (cytosol)
   Rhea 12231; KEGG R00578; MetaNetX MNXR96059

7. L-Asparagine Amidohydrolase / Cyanoamino Acid Metabolism / Nitrogen Metabolism Ec:3.5.1.1 Ec:3.5.1.38 (r0127)
   L-asparagine + H2O => L-aspartate + Ammonium  (cytosol)
   Genes: 904781.3.2516_15.peg
   MetaNetX MNXR81754

8. Aspartate Transaminase (ASPTA), EC 2.6.1.1
   2-Oxoglutarate + L-aspartate <=> L-glutamate + Oxaloacetate  (cytosol)
   Genes: 904781.3.745.peg
   Rhea 21827; KEGG R00355; MetaNetX MNXR96079

Genes: 904781.3.471.peg, 904781.3.510.peg, 904781.3.858.peg, 904781.3.1759_25.peg, 904781.3.2583_26.peg, 904781.3.2582_23.peg, 904781.3.745.peg, 904781.3.2516_15.peg